NAD metabolism in Salmonella enterica subsp enterica serovar Newport str CVM 35185
Subsystem of AGORA2 Salmonella enterica subsp enterica serovar Newport str CVM 35185, a genome-scale metabolic model of Salmonella enterica subsp enterica serovar Newport str CVM 35185, version 2.01. It holds 19 reactions and 29 genes.

1. L-aspartate oxidase (ASPO1), EC 1.4.3.16
   L-aspartate + H2O + O2 → Hydrogen peroxide + Ammonium + Oxaloacetate  (cytosol)
   Genes: SEEN185_RS33920 or WP_000989186.1

2. L-aspartate oxidase (ASPO5), EC 1.4.3.16
   L-aspartate + Fumarate → H+ + Iminoaspartate + Succinate  (cytosol)

3. quinolinate synthase (QULNS), EC 4.1.99.-
   Dihydroxyacetone phosphate + Iminoaspartate → 2 H2O + phosphate + quinolinate(2-)  (cytosol)
   Genes: 789642.3.1755.peg

4. Nicotinate-Nucleotide Diphosphorylase (Carboxylating) (NNDPR), EC 2.4.2.19
   2 H+ + 5-Phospho-alpha-D-ribose 1-diphosphate + quinolinate(2-) → CO2 + Nicotinate D-ribonucleotide + Diphosphate  (cytosol)
   Genes: 789642.3.2919.peg

5. Nicotinate-Nucleotide Adenylyltransferase (NNATr), EC 2.7.7.1, 2.7.7.18
   ATP + H+ + Nicotinate D-ribonucleotide → Deamino-NAD+ + Diphosphate  (cytosol)
   Genes: 789642.3.3334.peg

6. NAD synthase (nh3) (NADS1), EC 6.3.1.5, 6.3.5.1
   ATP + Deamino-NAD+ + Ammonium → AMP + H+ + NAD+ + Diphosphate  (cytosol)
   Genes: 789642.3.1464.peg

7. NAD Synthase (Glutamine-Hydrolysing) (NADS2), EC 6.3.5.1
   ATP + Deamino-NAD+ + L-glutamine + H2O → AMP + L-glutamate + H+ + NAD+ + Diphosphate  (cytosol)
   Genes: WP_000970048.1

8. Nicotinate-nucleotide dimethylbenzimidazole phosphoribosyltransferase (NNDMBRT), EC 2.4.2.21
   5,6-Dimethylbenzimidazole + Nicotinate D-ribonucleotide → N1-(5-Phospho-alpha-D-ribosyl)-5,6-dimethylbenzimidazole + H+ + Nicotinate  (cytosol)
   Genes: WP_001193983.1 or SEEN185_RS28150

9. NAPRTase (NAPRT), EC 2.4.2.11
   H+ + Nicotinate + 5-Phospho-alpha-D-ribose 1-diphosphate → Nicotinate D-ribonucleotide + Diphosphate  (cytosol)
   Genes: WP_000191404.1 or SEEN185_RS32970

10. Nicotinate D-Ribonucleotide Phosphohydrolase (NT5C), EC 3.1.3.-, 3.1.3.5
   H2O + Nicotinate D-ribonucleotide → Nicotinate D-ribonucleoside + phosphate  (cytosol)
   Genes: SEEN185_RS32545 or SEEN185_RS40085 or SEEN185_RS43995

11. nucleotide phosphatase (NP1_r), EC 2.4.2.1
   H+ + Nicotinate + alpha-D-Ribose 1-phosphate ⇌ Nicotinate D-ribonucleoside + phosphate  (cytosol)
   Genes: SEEN185_RS32240 or (WP_001119750.1 or WP_000224864.1)

12. L-aspartate oxidase (ASPO6), EC 1.4.3.16
   L-aspartate + O2 → Hydrogen peroxide + H+ + Iminoaspartate  (cytosol)
   Genes: 789642.3.2145.peg

13. NAD Kinase (NADK), EC 2.7.1.23
   ATP + NAD+ → ADP + H+ + NADP+  (cytosol)
   Genes: SEEN185_RS26075 or SEEN185_RS45625

14. NAD kinase (dTTP) (NADK2), EC 2.7.1.23
   dTTP + NAD+ → dTDP + H+ + NADP+  (cytosol)
   Genes: SEEN185_RS26075 or SEEN185_RS45625

15. nicotinamide-nucleotide adenylyltransferase (NMNAT), EC 2.7.7.1, 2.7.7.18
   ATP + H+ + NMN → NAD+ + Diphosphate  (cytosol)
   Genes: SEEN185_RS32290 or SEEN185_RS39395

16. NMN phosphatase (NMNPH), EC 3.1.3.2
   ADP + H+ + NMN → ATP + N-Ribosylnicotinamide  (cytosol)
   Genes: SEEN185_RS32290 or SEEN185_RS32600

17. Purine-Nucleoside Phosphorylase (PNP), EC 2.4.2.-, 2.4.2.1
   phosphate + N-Ribosylnicotinamide ⇌ H+ + Nicotinamide + alpha-D-Ribose 1-phosphate  (cytosol)
   Genes: SEEN185_RS32240 or (WP_001119750.1 or WP_000224864.1)

18. nicotinamidase (NNAM), EC 3.5.1.19
   H2O + Nicotinamide → Nicotinate + Ammonium  (cytosol)
   Genes: SEEN185_RS30840

19. NAD(P) transhydrogenase (B-specific) (THD1), EC 1.6.1.1
   NAD+ + NADPH ⇌ NADH + NADP+  (cytosol)
   Genes: (WP_001120791.1 or SEEN185_RS43895) or SEEN185_RS24855 or (WP_000014056.1 or SEEN185_RS24850)

Genes: SEEN185_RS33920, WP_000989186.1, 789642.3.2145.peg, SEEN185_RS26075, SEEN185_RS45625, 789642.3.1464.peg, WP_000970048.1, WP_000191404.1, SEEN185_RS32970, SEEN185_RS32290, SEEN185_RS39395, SEEN185_RS32600, SEEN185_RS30840, 789642.3.3334.peg, WP_001193983.1, SEEN185_RS28150, 789642.3.2919.peg, SEEN185_RS32240, WP_001119750.1, WP_000224864.1, SEEN185_RS32545, SEEN185_RS40085, SEEN185_RS43995, 789642.3.1755.peg, WP_001120791.1, SEEN185_RS43895, SEEN185_RS24855, WP_000014056.1, SEEN185_RS24850